Cardiolipin Biosynthesis CL(15:1(11Z)/15:1(9Z)/20:1(13Z)/22:0) (PW012016)

Organism: Saccharomyces cerevisiae S288C
Source: YMDB

Reactions of these enzymes among the pathway's metabolites:
1. PA(15:1(11Z)/15:1(9Z)) + Hydrogen Ion + Cytidine triphosphate => Pyrophosphate + CDP-DG(15:1(11Z)/15:1(9Z)); enzyme: Phosphatidate cytidylyltransferase (CDS1), Phosphatidate cytidylyltransferase, mitochondrial (TAM41)
2. CDP-DG(15:1(11Z)/15:1(9Z)) + Glycerol 3-phosphate => PGP(15:1(11Z)/15:1(9Z)) + Hydrogen Ion + Cytidine monophosphate; enzyme: CDP-diacylglycerol--glycerol-3-phosphate 3-phosphatidyltransferase (PGS1)
3. PGP(15:1(11Z)/15:1(9Z)) + Water => Phosphate + PG(15:1(11Z)/15:1(9Z)); enzyme: Phosphatidylglycerophosphatase GEP4, mitochondrial (GEP4)
4. PG(15:1(11Z)/15:1(9Z)) + CDP-DG(20:1(13Z)/22:0) => Cytidine monophosphate + Hydrogen Ion + CL(15:1(11Z)/15:1(9Z)/20:1(13Z)/22:0); enzyme: Cardiolipin synthase (CRD1)
5. CL(15:1(11Z)/15:1(9Z)/20:1(13Z)/22:0) => 1-MLCL(0:0/16:0/16:0/16:0); enzyme: Cld1p (N1P9W4)
6. 2-MLCL(16:0/16:0/16:0/0:0) => CL(15:1(11Z)/15:1(9Z)/20:1(13Z)/22:0); enzyme: Taz1p (N1NWI7)

Proteins:
Probable 1-acyl-sn-glycerol-3-phosphate acyltransferase (SLC1, YDL052C, P33333); Glycerol-3-phosphate O-acyltransferase 1 (GPT1, YBL011W, P32784); Glycerol-3-phosphate O-acyltransferase 2 (GPT2, YKR067W, P36148); Lysophospholipid acyltransferase (ALE1, YOR175C, Q08548); CDP-diacylglycerol--glycerol-3-phosphate 3-phosphatidyltransferase (PGS1, YCL004W, P25578); Phosphatidate cytidylyltransferase (CDS1, YBR029C, P38221); Cardiolipin synthase (CRD1, YDL142C, Q07560); Lipase 5 (TGL5, YOR081C, Q12043); Lipase 4 (TGL4, YKR089C, P36165); Phosphatidylglycerophosphatase GEP4, mitochondrial (GEP4, YHR100C, P38812); Taz1p (N1NWI7); Cld1p (N1P9W4); Mitochondrial distribution and morphology protein 35 (MDM35, YKL053C-A, O60200); Mitochondrial distribution and morphology protein 10 (MDM10, YAL010C, P18409); Maintenance of mitochondrial morphology protein 1 (MMM1, YLL006W, P41800); Mitochondrial distribution and morphology protein 34 (MDM34, YGL219C, P53083); Phosphatidate cytidylyltransferase, mitochondrial (TAM41, YGR046W, P53230); Protein UPS1, mitochondrial (UPS1, YLR193C, Q05776); Lysophosphatidic acid:oleoyl-CoA acyltransferase 1 (LOA1, YPR139C, Q06508); Mitochondrial distribution and morphology protein 12 (MDM12, YOL009C, Q92328)

Metabolites:
Coenzyme A; Glycerol 3-phosphate; Pyrophosphate; LPA(16:0/0:0); Cytidine triphosphate; Palmityl-CoA; Dihydroxyacetone phosphate; Cytidine monophosphate; NADPH; NADP; hexadec-2-enoyl-CoA; palmitoyl-CoA; hydron; water; phosphate; PA(16:0/16:1(9Z)); CL(15:1(11Z)/15:1(9Z)/20:1(13Z)/22:0); 1-MLCL(0:0/16:0/16:0/16:0); 2-MLCL(16:0/16:0/16:0/0:0); CDP-DG(15:1(11Z)/15:1(9Z)); CDP-DG(20:1(13Z)/22:0); PA(15:1(11Z)/15:1(9Z)); PGP(15:1(11Z)/15:1(9Z)); PG(15:1(11Z)/15:1(9Z)); Glycerone phosphate